SRR9220522.asm1 (Gibbons-Lab/2021_microbiome_course_data): Lipid Metabolism
Organism: an organism or community that the file does not name
7 reactions and 3 genes.
The model file names no subsystems; reactions are grouped by the subsystem or pathway that their identifiers have in BiGG, VMH, KEGG or MetaCyc, so a group may be only a fragment of its pathway.

reaction | equation | compartment | EC | gene rule | PMID
Transport by Glut-5 Transporter into Extracellular Space | D-Glucarate [extracellular space] <-> D-Glucarate [cytosol] | several | - | - | -
Glycerate kinase | ATP + (R)-Glycerate -> 3-Phospho-D-glycerate + ADP + H+ | cytosol | - | k141_17_233 | -
Glycerophosphodiester phosphodiesterase (Glycerophosphocholine) | Sn-Glycero-3-phosphocholine + H2O -> Choline + Glycerol 3-phosphate + H+ | extracellular space | - | k141_19_149 | -
Glycerophosphodiester phosphodiesterase (Glycerophosphoethanolamine) | Glycerophosphoglycerol + H2O -> Glycerol 3-phosphate + Glycerol + H+ | extracellular space | - | k141_19_149 | -
Glycerophosphodiester phosphodiesterase (Glycerophosphoserine) | Glycerophosphoserine + H2O -> Glycerol 3-phosphate + H+ + L-Serine | extracellular space | - | k141_19_149 | -
Glycerophosphodiester phosphodiesterase (Glycerophosphoglycerol) | Glycerophosphoglycerol [extracellular space] + H2O [cytosol] -> Glycerol 3-phosphate [cytosol] + Glycerol [cytosol] + H+ [cytosol] | several | - | k141_19_149 | -
NAD diphosphatase, peroxisomal | H2O + NAD+ <-> AMP + NMN + 2 H+ | cytosol | - | k141_10_540 | -

Genes: k141_17_233, k141_19_149, k141_10_540